iIT341_active (SystemsBioinformatics/ecmtool): Fatty acid synthesis
Organism: Helicobacter pylori 26695
4 reactions and 5 genes.
The model file names no subsystems; reactions are grouped by the subsystem or pathway that their identifiers have in BiGG, VMH, KEGG or MetaCyc, so a group may be only a fragment of its pathway.

1. C180SN
   Acetoacetyl-ACP + 23 H+ + 7 Malonyl-[acyl-carrier protein] + 16 NADPH => 7 Acyl carrier protein + 7 CO2 + 8 H2O + 16 NADP+ + Octadecanoyl-ACP (n-C18:0ACP)  (cytosol)
   Genes: fabG and fabZ and HP0558 and HP0195

2. C190cSN
   S-Adenosyl-L-methionine + Cis-octadec-11-enoyl-[acyl-carrier protein] (n-C18:1) => S-Adenosyl-L-homocysteine + 19 carbon cyclopropane-ACP + H+  (cytosol)
   Genes: HP0416 or (fabZ and fabG and HP0558 and HP0195)

3. 3-hydroxy-palmetoyl-ACP synthesis
   2 H+ + Malonyl-[acyl-carrier protein] + Myristoyl-ACP (n-C14:0ACP) + NADPH => R-3-hydroxypalmitoyl-[acyl-carrier protein] + Acyl carrier protein + CO2 + NADP+  (cytosol)

4. 3-hydroxy-octadecanoyl-ACP synthesis
   2 H+ + Malonyl-[acyl-carrier protein] + NADPH + Palmitoyl-ACP (n-C16:0ACP) => (R)-3-Hydroxyoctadecanoyl-[acyl-carrier protein] + Acyl carrier protein + CO2 + NADP+  (cytosol)
   Genes: fabG and fabZ and HP0558 and HP0195

Genes: fabG, fabZ, HP0558, HP0195, HP0416